EMBL GEMs Clostridium scindens ATCC 35704: Fatty Acid Metabolism
Organism: Clostridium scindens ATCC 35704
4 reactions.
The model file names no subsystems; reactions are grouped by the subsystem or pathway that their identifiers have in BiGG, VMH, KEGG or MetaCyc, so a group may be only a fragment of its pathway.

1. FAO10
   ATP + 9 CoA + 7 FAD + 8 H2O + 8 NAD+ + Octadecenoate (n-C18:1) => 9 Acetyl-CoA + AMP + 7 FADH2 + 8 H+ + 8 NADH + Diphosphate  (cytosol)

2. PLIPA1E160, EC 3.1.1.32
   H2O + Phosphatidylethanolamine (dihexadecanoyl, n-C16:0) => 2-Acyl-sn-glycero-3-phosphoethanolamine (n-C16:0) + H+ + Hexadecanoate (n-C16:0)  (cytosol)

3. PLIPA1E180, EC 3.1.1.32
   H2O + Phosphatidylethanolamine (dioctadecanoyl, n-C18:0) => 2-Acyl-sn-glycero-3-phosphoethanolamine (n-C18:0) + H+ + Octadecanoate (n-C18:0)  (cytosol)

4. Fatty acid oxidation (octadecanoate) (FAO3)
   ATP + 9 CoA + 8 FAD + 8 H2O + 8 NAD+ + Octadecanoate (n-C18:0) => 9 Acetyl-CoA + AMP + 8 FADH2 + 8 H+ + 8 NADH + Diphosphate  (cytosol)